Fatty acid oxidation in Haemophilus influenzae PittII
Subsystem of AGORA2 Haemophilus influenzae PittII, a genome-scale metabolic model of Haemophilus influenzae PittII, version 2.01. It holds 3 reactions and 3 genes.
Reactions are grouped by the subsystem they have in other AGORA2 strains.

reaction | equation | compartment | EC | gene rule | PMID
acetyl-CoA C-acyltransferase (butanoyl-CoA) (r) | Acetyl-CoA + Butanoyl-CoA <-> 3-Oxohexanoyl-CoA + CoA | cytoplasm | 2.3.1.16 | CGSHIII_RS07750 | -
Acetyl Coenzyme A Acp Transacylase | acyl carrier protein + Acetyl-CoA <-> Acetyl-ACP + CoA | cytoplasm | 2.3.1.38 | unknown gene and CGSHIII_RS01550 | -
Malonyl Coenzyme A-Acp Transacylase | acyl carrier protein + Malonyl-CoA <-> CoA + Malonyl-[acyl-carrier protein] | cytoplasm | 2.3.1.85 | CGSHIII_RS01545 | -

Genes: CGSHIII_RS07750, CGSHIII_RS01550, CGSHIII_RS01545